Aliivibrio_sp_A2_bc49_testmultiplegenomes (TheMEMOLab/SalmonMicrobialGenomeAtlas_SMGA): Nitrogen metabolism
Organism: an organism or community that the file does not name
7 reactions and 11 genes.
The model file names no subsystems; reactions are grouped by the subsystem or pathway that their identifiers have in BiGG, VMH, KEGG or MetaCyc, so a group may be only a fragment of its pathway.

1. carbonate hydro lyase carbon dioxide forming, EC 4.2.1.1
   H+ + Bicarbonate ⇌ H2O + CO2  (cytosol)
   Genes: Aliivibrio_sp._A2_bc49__testmultiplegenomes.RAST.CDS.101 or Aliivibrio_sp._A2_bc49__testmultiplegenomes.RAST.CDS.617

2. ammonia NAD plus oxidoreductase, EC 1.7.1.10, 1.7.99.1
   H2O + Ammonium + NAD+ ⇌ 2 H+ + NADH + hdxlamn  (cytosol)
   Genes: Aliivibrio_sp._A2_bc49__testmultiplegenomes.RAST.CDS.3833

3. nitrous oxide NAD plus oxidoreductase, EC 1.7.1.14
   H+ + NADH + 2 Nitric oxide → H2O + NAD+ + Nitrous oxide  (cytosol)
   Genes: Aliivibrio_sp._A2_bc49__testmultiplegenomes.RAST.CDS.478 or Aliivibrio_sp._A2_bc49__testmultiplegenomes.RAST.CDS.479

4. ammonia ferricytochrome c oxidoreductase, EC 1.7.2.2
   2 H2O + 6 Ferricytochrome c-553 + Ammonium ⇌ 8 H+ + 6 Ferrocytochrome c-553 + Nitrite  (cytosol)
   Genes: Aliivibrio_sp._A2_bc49__testmultiplegenomes.RAST.CDS.730

5. NIRBD RXNc, EC 1.6.6.-, 1.7.1.15, 1.7.1.4
   5 H+ + 3 NADH + Nitrite → 2 H2O + Ammonium + 3 NAD+  (cytosol)
   Genes: (Aliivibrio_sp._A2_bc49__testmultiplegenomes.RAST.CDS.3804 or Aliivibrio_sp._A2_bc49__testmultiplegenomes.RAST.CDS.1606) and Aliivibrio_sp._A2_bc49__testmultiplegenomes.RAST.CDS.3806 and (Aliivibrio_sp._A2_bc49__testmultiplegenomes.RAST.CDS.3805 or Aliivibrio_sp._A2_bc49__testmultiplegenomes.RAST.CDS.1605)

6. Nitrite reductase NADPH, EC 1.7.1.4
   5 H+ + 3 NADPH + Nitrite → 2 H2O + Ammonium + 3 NADP+  (cytosol)
   Genes: (Aliivibrio_sp._A2_bc49__testmultiplegenomes.RAST.CDS.3804 or Aliivibrio_sp._A2_bc49__testmultiplegenomes.RAST.CDS.1606) or (Aliivibrio_sp._A2_bc49__testmultiplegenomes.RAST.CDS.1605 or Aliivibrio_sp._A2_bc49__testmultiplegenomes.RAST.CDS.3805)

7. carbamate hydro lyase, EC 3.5.1.110, 4.2.1.104
   2 H+ + cbmt → CO2 + Ammonium  (cytosol)
   Genes: unknown gene

Genes: Aliivibrio_sp._A2_bc49__testmultiplegenomes.RAST.CDS.101, Aliivibrio_sp._A2_bc49__testmultiplegenomes.RAST.CDS.617, Aliivibrio_sp._A2_bc49__testmultiplegenomes.RAST.CDS.3833, Aliivibrio_sp._A2_bc49__testmultiplegenomes.RAST.CDS.3804, Aliivibrio_sp._A2_bc49__testmultiplegenomes.RAST.CDS.1606, Aliivibrio_sp._A2_bc49__testmultiplegenomes.RAST.CDS.3806, Aliivibrio_sp._A2_bc49__testmultiplegenomes.RAST.CDS.3805, Aliivibrio_sp._A2_bc49__testmultiplegenomes.RAST.CDS.1605, Aliivibrio_sp._A2_bc49__testmultiplegenomes.RAST.CDS.478, Aliivibrio_sp._A2_bc49__testmultiplegenomes.RAST.CDS.479, Aliivibrio_sp._A2_bc49__testmultiplegenomes.RAST.CDS.730